Path2Models BMID000000142594: Tetracycline biosynthesis
Organism: Pseudomonas aeruginosa B136-33
1 reaction and 5 genes.
The model assigns no subsystems; reactions are grouped by the KEGG pathway of their KEGG reaction, so a group may be only a fragment of its pathway. Arrows are two-way because the pipeline did not curate directions.

- H(+) + malonyl-CoA(5-) + ADP + phosphate <=> acetyl-CoA(4-) + ATP + bicarbonate in the intracellular. Acetyl-CoA:carbon-dioxide ligase (ADP-forming) (EC 6.4.1.2), encoded by G655_02505 or G655_06600 or G655_09235 or G655_25565 or G655_25570.

Genes: G655_02505, G655_06600, G655_09235, G655_25565, G655_25570